One subsystem of AOryzifermentans (Anna-cell/mimeco), a genome-scale metabolic model of an organism or community that the file does not name: 13 reactions and 12 genes.

- Pyruvate + NAD + CoA => CO2 + NADH + Acetyl-CoA in the cytosol. pyruvate:NAD+ 2-oxidoreductase (CoA-acetylating) (EC 1.2.4.1), encoded by ((WP_035354178.1 or WP_063354007.1) and WP_089178949.1) or WP_006115285.1 or WP_089178363.1 or WP_089178679.1 or WP_089178747.1 or WP_089178948.1. KEGG R00209; MetaNetX MNXR102425.
- NAD + Glycine + Tetrahydrofolate => CO2 + NH3 + NADH + 5-10-Methylenetetrahydrofolate in the cytosol. glycine synthase (EC 1.4.4.2), encoded by WP_193561120.1 or WP_089178363.1 or WP_089178747.1 or WP_089178948.1 or WP_089179674.1. KEGG R01221; MetaNetX MNXR100330.
- NAD + Dihydrolipoamide <=> H+ + NADH + Lipoamide in the cytosol. Dihydrolipoamide:NAD+ oxidoreductase (EC 1.8.1.4, 1.6.4.3), encoded by WP_089178363.1 or WP_089178747.1 or WP_089178948.1. KEGG R01698; MetaNetX MNXR100066.
- H+ + 2-Oxoglutarate + Lipoamide => CO2 + S-Succinyldihydrolipoamide in the cytosol. 2-oxoglutarate:[dihydrolipoyllysine-residue succinyltransferase]-lipoyllysine 2-oxidoreductase (decarboxylating, acceptor-succinylating) (EC 1.2.4.2), encoded by WP_063354873.1.
- Succinyl-CoA + Dihydrolipoamide <=> CoA + S-Succinyldihydrolipoamide in the cytosol. succinyl-CoA:enzyme N6-(dihydrolipoyl)lysine S-succinyltransferase (EC 2.3.1.61), encoded by WP_089178746.1.
- 3-Carboxy-1-hydroxypropyl-ThPP + Lipoamide <=> TPP + S-Succinyldihydrolipoamide in the cytosol. 3-Carboxy-1-hydroxypropyl-ThPP:lipoamde (EC 1.2.4.2), encoded by WP_063354873.1.
- H+ + TPP + 2-Oxoglutarate => CO2 + 3-Carboxy-1-hydroxypropyl-ThPP in the cytosol. 2-Oxoglutarate:Thiamin diphosphate 2-oxidoreductase(decarboxylating (EC 1.2.4.2), encoded by WP_063354873.1. KEGG R00621; MetaNetX MNXR105310.
- H+ + Lipoamide + 2-Oxoadipate => CO2 + S-Glutaryldihydrolipoamide in the cytosol. 2-Oxoadipate:lipoamde 2-oxidoreductase(decarboxylating and (EC 1.2.4.2), encoded by WP_063354873.1.
- Dihydrolipoamide + Glutaryl-CoA <=> H+ + CoA + S-Glutaryldihydrolipoamide in the cytosol. Glutaryl-CoA:dihydrolipoamide S-succinyltransferase (EC 2.3.1.61), encoded by WP_089178746.1.
- H+ + NAD + CoA + 2-Oxoadipate => CO2 + NADH + Glutaryl-CoA in the cytosol. 2-oxoadipate dehydrogenase complex (EC 1.2.4.2), encoded by WP_063354873.1 or WP_089178363.1 or WP_089178746.1 or WP_089178747.1 or WP_089178948.1. KEGG R01933; MetaNetX MNXR94818.
- NAD + Dihydrolipolprotein <=> H+ + NADH + Lipoylprotein in the cytosol. dihydrolipoylprotein:NAD+ oxidoreductase (EC 1.8.1.4, 1.6.4.3), encoded by WP_089178363.1 or WP_089178747.1 or WP_089178948.1. KEGG R03815; MetaNetX MNXR100069.
- NAD + 2-Oxoglutarate + CoA => CO2 + NADH + Succinyl-CoA in the cytosol. 2-Oxoglutarate dehydrogenase complex (EC 1.2.4.2), encoded by WP_063354873.1 or WP_089178363.1 or WP_089178746.1 or WP_089178747.1 or WP_089178948.1. KEGG R08549; MetaNetX MNXR95655.
- NAD + Dihydrolipoamide-E <=> H+ + NADH + Enzyme N6-(lipoyl)lysine in the cytosol. enzyme N6-(dihydrolipoyl)lysine:NAD+ oxidoreductase (EC 1.8.1.4, 1.6.4.3), encoded by WP_089178363.1 or WP_089178747.1 or WP_089178948.1.

Genes: WP_035354178.1, WP_063354007.1, WP_089178949.1, WP_006115285.1, WP_089178363.1, WP_089178679.1, WP_089178747.1, WP_089178948.1, WP_063354873.1, WP_193561120.1, WP_089179674.1, WP_089178746.1

Subsystem: 2-oxoglutarate decarboxylation to succinyl-CoA